One subsystem of Path2Models BMID000000141626, a genome-scale metabolic model of Halopiger xanaduensis (strain DSM 18323 / JCM 14033 / SH-6): 2 reactions and 4 genes.
The model assigns no subsystems; reactions are grouped by the KEGG pathway of their KEGG reaction, so a group may be only a fragment of its pathway. Arrows are two-way because the pipeline did not curate directions.

1. dTDPglucose 4,6-hydro-lyase, EC 4.2.1.46
   H2O + dTDP-4-dehydro-6-deoxy-alpha-D-glucose <-> dTDP-alpha-D-glucose  (intracellular)
   Genes: MetaCyc_GIXL_1720_MONOMER

2. dTTP:alpha-D-glucose-1-phosphate thymidylyltransferase, EC 2.7.7.24, 2.7.7.33
   H(+) + diphosphate(3-) + dTDP-alpha-D-glucose <-> H(+) + dTTP(3-) + alpha-D-glucose 1-phosphate(2-)  (intracellular)
   Genes: aglF [Halxa_2349] or HALXA_RS08280 [Halxa_2372] or aglF [Halxa_2374] or HALXA_RS16180 [Halxa_3979]

Genes: aglF, HALXA_RS08280, HALXA_RS16180, MetaCyc_GIXL_1720_MONOMER

Subsystem: Polyketide sugar unit biosynthesis